Triacylglycerol Degradation TG(20:0/22:0/22:1(13Z)) (SMP0013604, PW014468)

Organism: Arabidopsis thaliana
Category: Metabolite Pathway / Metabolic

Summary:
In higher plants, the primary seed storage reserve is triacylglycerol rather than carbohydrates. Thus, triacylglycerol degradation is an important pathway from which plants obtain energy for growth. First, triacylglycerol lipase, an enzyme localized to the oil body (storage vacuole) membrane, catalyzes the conversion of a triglyceride into a 1,2-diglyceride. Second, the predicted enzyme diglyceride lipase (coloured orange in the image) is theorized to catalyze the conversion of a 1,2-diglyceride iinto a 2-acylglycerol. Third, a 2-acylglycerol is spontaneously converted into a 1-monoglyceride. Fourth, acylhydrolase catalyzes the conversion of a 1-monoglyceride into glycerol. Fifth, glycerol kinase catalyzes the conversion of glycerol into glycerol 3-phosphate. Sixth, glycerol-3-phosphate dehydrogenase (coloured dark green in the image), localized to the mitochondrial inner membrane, catalyzes the conversion of glycerol 3-phosphate into glycerone phosphate.

Reactions:
1. TG(20:0/22:0/22:1(13Z)) + Water => Hydrogen Ion + Erucic acid + DG(20:0/22:0/0:0); catalysed by triacylglycerol lipase (SDP1); EC 3.1.1.3
2. Water + DG(20:0/22:0/0:0) => Arachidic acid + MG(0:0/22:0/0:0) + Hydrogen Ion; catalysed by diglyceride lipase (?); EC 3.1.1.34/3.1.1.79
3. MG(0:0/22:0/0:0) => MG(22:0/0:0/0:0); spontaneous
4. Water + MG(22:0/0:0/0:0) => Glycerol + Hydrogen Ion + Behenic acid; catalysed by acylhydrolase (DSEL); EC 3.1.1.23
5. Glycerol + Adenosine triphosphate <=> Adenosine diphosphate + Hydrogen Ion + Glycerol 3-phosphate; catalysed by glycerol kinase (NHO1); EC 2.7.1.30
6. Transport: Glycerol 3-phosphate [Cytosol] => Glycerol 3-phosphate [Mitochondrial Inner Membrane]; transporter: glycerol 3-phosphate transporter (?)
7. Glycerol 3-phosphate + an electron-transfer quinone => Glycerone phosphate + electron-transfer quinol; catalysed by glycerol-3-phosphate dehydrogenase (SDP6); EC 1.1.5.3

Linked pathways:
diacylglycerol and triacylglycerol biosynthesis via TG(20:0/22:0/22:1(13Z))

Proteins:
glycerol kinase (NHO1, Q9M8L4); acylhydrolase (DSEL, O49523); glycerol 3-phosphate transporter (?, Z0Z000); glycerol-3-phosphate dehydrogenase (SDP6, Q9SS48); diglyceride lipase (?, Z0Z000); triacylglycerol lipase (SDP1, Q9LZA6)

Metabolites:
Adenosine diphosphate; Adenosine triphosphate; Arachidic acid; Behenic acid; DG(20:0/22:0/0:0); Erucic acid; Glycerol; Glycerol 3-phosphate; Glycerone phosphate; Hydrogen Ion; MG(0:0/22:0/0:0); MG(22:0/0:0/0:0); TG(20:0/22:0/22:1(13Z)); Water; an electron-transfer quinone; electron-transfer quinol

References:
PMID 22303259, PMID 21477884, PMID 14756771, PMID 12586344, PMID 11130712, PMID 27862469, PMID 11130713